1352356.3 (emmamglass/Bacterial_Pathogens_GENRE_Database): Glycerophospholipid metabolism
Organism: Helicobacter pylori SouthAfrica20
15 reactions and 10 genes.
The model file names no subsystems; reactions are grouped by the subsystem or pathway that their identifiers have in BiGG, VMH, KEGG or MetaCyc, so a group may be only a fragment of its pathway.
Identifiers like hmr:Hipma_0927 are KEGG genes, often of other species, which seem to stand in for this genome's matching genes.

- Lecithin + H2O <-> Choline + H+ + 1,2-diacyl-sn-glycerol 3-phosphate in the cytosol. Phosphatidylcholine phosphatidohydrolase (EC 3.1.4.4), encoded by hmr:Hipma_0927.
- CTP + 1,2-diacyl-sn-glycerol 3-phosphate <-> CDP-diacylglycerol + PPi in the cytosol. CTP:phosphatidate cytidyltransferase (EC 2.7.7.41), encoded by hpys:HPSA20_0237.
- H2O + CDP-diacylglycerol <-> CMP + 2 H+ + 1,2-diacyl-sn-glycerol 3-phosphate in the cytosol. CDPdiacylglycerol phosphatidylhydrolase (EC 3.6.1.26), encoded by hpys:HPSA20_0920.
- Phosphatidylethanolamine + H2O <-> H+ + Aminoethanol + 1,2-diacyl-sn-glycerol 3-phosphate in the cytosol. Phosphatidylethanolamine phosphatidohydrolase (EC 3.1.4.4), encoded by hmr:Hipma_0927.
- Glycerol-3-phosphate + CDP-diacylglycerol <-> Phosphatidylglycerophosphate + CMP + H+ in the cytosol. CDPdiacylglycerol:sn-glycerol-3-phosphate 3-phosphatidyltransferase (EC 2.7.8.5), encoded by hes:HPSA_02170.
- H2O + Phosphatidylglycerophosphate <-> Phosphate + Phosphatidylglycerol in the cytosol. Phosphatidylglycerophosphate phosphohydrolase (EC 3.1.3.27), encoded by hpys:HPSA20_0776.
- 2 Phosphatidylglycerol <-> Glycerol + Cardiolipin in the cytosol. cardiolipin synthase (EC 2.7.8.-), encoded by acit:HPK19_19135.
- H+ + ps_BS <-> CO2 + Phosphatidylethanolamine in the cytosol. Phsophatidyl-L-serine carboxy-lyase (EC 4.1.1.65), encoded by hpys:HPSA20_1663 or lbj:LBJ_1632.
- H2O + Phosphatidylethanolamine <-> L-2-Lysophosphatidylethanolamine + Carboxylic acid + H+ in the cytosol. Phosphatidylethanolamine 2-acylhydrolase (EC 3.1.1.4), encoded by hpys:HPSA20_0532.
- H2O + ps_BS <-> 2-Acyl-sn-glycero-3-phosphoserine + Carboxylic acid + H+ in the cytosol. Phosphatidylserine 1-acylhydrolase (EC 3.1.1.32), encoded by hpys:HPSA20_0532.
- H2O + Phosphatidylethanolamine <-> L-1-Lysophosphatidylethanolamine + Carboxylic acid + H+ in the cytosol. Phosphatidylethanolamine 1-acylhydrolase (EC 3.1.1.32), encoded by hpys:HPSA20_0532.
- NAD + Glycerol-3-phosphate <-> NADH + H+ + Glycerone-phosphate in the cytosol. 1.1.1.8-RXN (EC 1.1.1.94), encoded by hpys:HPSA20_1022.
- NADP + Glycerol-3-phosphate <-> NADPH + H+ + Glycerone-phosphate in the cytosol. Glycerol-3-Phosphate Dehydrogenase (Nad(P)+)-(Nadp) (EC 1.1.1.94), encoded by hpys:HPSA20_1022.
- H2O + Lecithin <-> Fatty acid + H+ + 2-Lysolecithin in the cytosol. Phosphatidylcholine 2-acylhydrolase (EC 3.1.1.4), encoded by hpys:HPSA20_0532.
- H2O + Lecithin <-> 3-Lysolecithin + H+ + Fatty acid in the cytosol. Phosphatidylcholine 1-acylhydrolase (EC 3.1.1.32), encoded by hpys:HPSA20_0532.